Vitamin B2 metabolism in Enterococcus faecium 1230933
Subsystem of AGORA2 Enterococcus faecium 1230933, a genome-scale metabolic model of Enterococcus faecium 1230933, version 2.01. It holds 4 reactions and 6 genes.

- 4 Fe2+ + 4 H+ + O2 => 4 Fe3+ + 2 H2O in the cytosol. Ferroxidase (EC 1.16.3.1), encoded by EFPG_RS12460. MetaNetX MNXR2250.
- ATP + GTP => AMP + Guanosine 3-diphosphate 5-triphosphate + H+ in the cytosol. GTP diphosphokinase (EC 2.7.6.5), encoded by EFPG_RS11870 or (E6A31_RS11775 or EFPG_RS11975 or yjbM). MetaNetX MNXR69192.
- ATP + Riboflavin => ADP + FMN + H+ in the cytosol. Riboflavin Kinase (EC 2.7.1.26), encoded by EFPG_RS03050 and EFPG_RS03050. KEGG R00549; MetaNetX MNXR103429.
- ATP + FMN + H+ => FAD + Diphosphate in the cytosol. FMN Adenylyltransferase (EC 2.7.7.2), encoded by EFPG_RS03050 and EFPG_RS03050. Rhea 17240; KEGG R00161; MetaNetX MNXR95501.

Genes: EFPG_RS12460, EFPG_RS03050, EFPG_RS11870, E6A31_RS11775, EFPG_RS11975, yjbM